# Cardiolipin Biosynthesis CL(15:0/20:0/21:0/23:0) (PW305812)

Organism: Mus musculus
Category: Metabolic
Propagated by homology from PW223838

## Description
Cardiolipin (CL) is an important component of the inner mitochondrial membrane where it constitutes about 20% of the total lipid composition. It is essential for the optimal function of numerous enzymes that are involved in mitochondrial energy metabolism (Wikipedia). Cardiolipin biosynthesis occurs mainly in the mitochondria, but there also exists an alternative synthesis route for CDP-diacylglycerol that takes place in the endoplasmic reticulum. This second route may supplement this pathway. All membrane-localized enzymes are coloured dark green in the image. First, dihydroxyacetone phosphate (or glycerone phosphate) from glycolysis is used by the cytosolic enzyme glycerol-3-phosphate dehydrogenase [NAD(+)] to synthesize sn-glycerol 3-phosphate. Second, the mitochondrial outer membrane enzyme glycerol-3-phosphate acyltransferase esterifies an acyl-group to the sn-1 position of sn-glycerol 3-phosphate to form 1-acyl-sn-glycerol 3-phosphate (lysophosphatidic acid or LPA). Third, the enzyme 1-acyl-sn-glycerol-3-phosphate acyltransferase converts LPA into phosphatidic acid (PA or 1,2-diacyl-sn-glycerol 3-phosphate) by esterifying an acyl-group to the sn-2 position of the glycerol backbone. PA is then transferred to the inner mitochondrial membrane to continue cardiolipin synthesis. Fourth, magnesium-dependent phosphatidate cytidylyltransferase catalyzes the conversion of PA into CDP-diacylglycerol. Fifth, CDP-diacylglycerol--glycerol-3-phosphate 3-phosphatidyltransferase synthesizes phosphatidylglycerophosphate (PGP). Sixth, phosphatidylglycerophosphatase and protein-tyrosine phosphatase dephosphorylates PGP to form phosphatidylglycerol (PG). Last, cardiolipin synthase catalyzes the synthesis of cardiolipin by transferring a phosphatidyl group from a second CDP-diacylglycerol to PG. It requires a divalent metal cation cofactor.

## Proteins
Glycerol-3-phosphate dehydrogenase [NAD(+)], cytoplasmic (Gpd1, P13707); Glycerol-3-phosphate dehydrogenase [NAD(+)], cytoplasmic (Gpd1, Q5DTS5); 1-Acyl-sn-glycerol-3-phosphate acyltransferase epsilon (Agpat5, Q9D1E8); 1-acyl-sn-glycerol-3-phosphate acyltransferase epsilon (Agpat5, Q8CGN6); Phosphatidate cytidylyltransferase 2 (Cds2, Q99L43); Phosphatidate cytidylyltransferase 2 (Cds2, Q6NSU1); CDP-diacylglycerol--glycerol-3-phosphate 3-phosphatidyltransferase, mitochondrial (Pgs1, Q8BHF7); CDP-diacylglycerol--glycerol-3-phosphate 3-phosphatidyltransferase, mitochondrial (Pgs1, Q8R4R7); Phosphatidylglycerophosphatase and protein-tyrosine phosphatase 1 (Ptpmt1, Q66GT5); Phosphatidylglycerophosphatase and protein-tyrosine phosphatase 1 (Ptpmt1, Q9D622); Glycerol-3-phosphate acyltransferase; Cardiolipin synthase

## Genes in the diagram
Gpam, Crls1

## Metabolites
CDP-DG(15:0/15:0); Coenzyme A; Cytidine monophosphate; Cytidine triphosphate; Dihydroxyacetone phosphate; Glycerol 3-phosphate; Hydrogen Ion; LysoPA(15:0/0:0); NAD; NADH; Oleoyl-CoA; PA(15:0/15:0); PG(16:0/16:0); PGP(15:0/15:0); Phosphate; Pyrophosphate; Tetradecanoyl-CoA ; Water

## Reactions among these elements
1. Dihydroxyacetone phosphate + NADH => Glycerol 3-phosphate + NAD; catalysed by Glycerol-3-phosphate dehydrogenase [NAD(+)], cytoplasmic (Gpd1)
2. CDP-DG(15:0/15:0) + Glycerol 3-phosphate => PGP(15:0/15:0) + Cytidine monophosphate; catalysed by CDP-diacylglycerol--glycerol-3-phosphate 3-phosphatidyltransferase, mitochondrial